Model Exported from COBRA Toolbox (emilpaulitz/PCM): MetaCyc:ornithine-citrulline shuttle
Organism: Arabidopsis thaliana
3 reactions and 7 genes.

reaction | equation | compartment | EC | gene rule | PMID
R01398: Carbamoyl-phosphate:L-ornithine carbamoyltransferase | L-Ornithine + Carbamoyl phosphate <=> Orthophosphate + L-Citrulline | chloroplast | 2.1.3.3 | - | -
CBPS_h: CBP synthase | H2O, water + 2 Adenosine 5-triphosphate + Glutamine + Bicarbonate => 2 Adenosine 5-diphosphate + Orthophosphate + Glutamate + 2 H+, proton + Carbamoyl phosphate | chloroplast | 6.3.5.5 | lcl_NC_045142.1_prot_XP_031485292.1_871 and CARA [At3g27740] | -
GlnS_h: Gln synthetase | Adenosine 5-triphosphate + Ammonia + Glutamate => Adenosine 5-diphosphate + Orthophosphate + Glutamine + H+, proton | chloroplast | 6.3.1.2 | LOC116260274 or lcl_NC_045139.1_prot_XP_031475957.1_2059 or lcl_NC_045139.1_prot_XP_031476561.1_3231 or lcl_NC_045145.1_prot_XP_031492286.1_1432 or lcl_NC_045146.1_prot_XP_031494436.1_945 | -